Organism: Rattus norvegicus
Category: Metabolic

Description
A triglyceride (TG, triacylglycerol, TAG, or triacylglyceride) is an ester derived from glycerol and three fatty acids. Triglycerides are the main constituents of body fat in humans and other animals, as well as vegetable fat. They are also present in the blood to enable the bidirectional transference of adipose fat and blood glucose from the liver, and are a major component of human skin oils (Wikipedia). De novo biosynthesis of triglycerides is also known as the phosphatidic acid pathway, and it is mainly associated with the liver and adipose tissue. All membrane-localized enzymes are coloured dark green in the image. First, dihydroxyacetone phosphate (or glycerone phosphate) from glycolysis is used by the cytosolic enzyme glycerol-3-phosphate dehydrogenase [NAD(+)] to synthesize sn-glycerol 3-phosphate. Second, the mitochondrial outer membrane enzyme glycerol-3-phosphate acyltransferase esterifies an acyl-group to the sn-1 position of sn-glycerol 3-phosphate to form 1-acyl-sn-glycerol 3-phosphate (lysophosphatidic acid or LPA). The next three steps are localized to the endoplasmic reticulum membrane. The enzyme 1-acyl-sn-glycerol-3-phosphate acyltransferase converts LPA into phosphatidic acid (1,2-diacyl-sn-glycerol 3-phosphate) by esterifying an acyl-group to the sn-2 position of the glycerol backbone. Next, magnesium-dependent phosphatidate phosphatase catalyzes the conversion of phosphatidic acid into diacylglycerol. Last, the enzyme diacylglycerol O-acyltransferase synthesizes triacylglycerol from diacylglycerol and a fatty acyl-CoA.

Reactions and transport
1. NADH + Dihydroxyacetone phosphate + Hydrogen Ion => NAD + Glycerol 3-phosphate; enzyme: Glycerol-3-phosphate dehydrogenase [NAD(+)], cytoplasmic (Gpd1l)
2. Octanoyl-CoA + Glycerol 3-phosphate => Coenzyme A + LPA(8:0/0:0); enzyme: Glycerol-3-phosphate acyltransferase 2, mitochondrial (Gpat2)
3. Transport: LPA(8:0/0:0) [Mitochondrial Outer Membrane] => LPA(8:0/0:0) [Endoplasmic Reticulum Membrane]
4. LPA(8:0/0:0) + Stearoyl-CoA => Coenzyme A + PA(8:0/18:0); enzyme: 1-acylglycerol-3-phosphate O-acyltransferase 1
5. Water + PA(8:0/18:0) => DG(8:0/18:0/0:0) + Phosphate; enzyme: Lipin 2
6. Anteisotridecanoyl-CoA + DG(8:0/18:0/0:0) => Coenzyme A + TG(8:0/18:0/a-13:0); enzyme: Diacylglycerol O-acyltransferase (Dgat1)

Linked pathways
Glycolysis via Dihydroxyacetone phosphate

Proteins
Glycerol-3-phosphate dehydrogenase [NAD(+)] (Gpd1l, D3ZAP9); Glycerol-3-phosphate acyltransferase 2, mitochondrial (Gpat2, D3ZI76); 1-acylglycerol-3-phosphate O-acyltransferase 1; Lipin 2; Diacylglycerol O-acyltransferase 1 (Dgat1, Q9ERM3)

Metabolites
Anteisotridecanoyl-CoA; Coenzyme A; DG(8:0/18:0/0:0); Dihydroxyacetone phosphate; Glycerol 3-phosphate; Hydrogen Ion; LPA(8:0/0:0); NAD; NADH; Octanoyl-CoA; PA(8:0/18:0); Phosphate; Stearoyl-CoA; TG(8:0/18:0/a-13:0); Water

Pathway: De Novo Triacylglycerol Biosynthesis TG(8:0/18:0/a-13:0) (SMP0106461, PW107502)